Lactobacillus sakei strain RI-496 (Tjmoutinho/Lactobacillus): Fatty acid elongation
Organism: Latilactobacillus sakei
6 reactions and 1 gene.
The model file names no subsystems; reactions are grouped by the subsystem or pathway that their identifiers have in BiGG, VMH, KEGG or MetaCyc, so a group may be only a fragment of its pathway.

1. Hexanoyl-CoA:acetyl-CoA C-acyltransferase, EC 2.3.1.16
   Acetyl-CoA + Hexanoyl-CoA ⇌ CoA + 3-Oxooctanoyl-CoA  (cytosol)
   Genes: 1599__SBML_DOT?SBML_DOT__peg_._1207

2. Octanoyl-CoA:acetyl-CoA C-acyltransferase, EC 2.3.1.16
   Acetyl-CoA + Octanoyl-CoA ⇌ CoA + 3-Oxodecanoyl-CoA  (cytosol)
   Genes: 1599__SBML_DOT?SBML_DOT__peg_._1207

3. myristoyl-CoA:acetylCoA C-myristoyltransferase, EC 2.3.1.155, 2.3.1.16
   Acetyl-CoA + Myristoyl-CoA ⇌ CoA + 3-Oxopalmitoyl-CoA  (cytosol)
   Genes: 1599__SBML_DOT?SBML_DOT__peg_._1207

4. Decanoyl-CoA:acetyl-CoA C-acyltransferase, EC 2.3.1.16
   Acetyl-CoA + Decanoyl-CoA ⇌ CoA + 3-Oxododecanoyl-CoA  (cytosol)
   Genes: 1599__SBML_DOT?SBML_DOT__peg_._1207

5. butanoyl-CoA:acetyl-CoA C-butanoyltransferase, EC 2.3.1.16, 2.3.1.9
   Acetyl-CoA + Butyryl-CoA ⇌ CoA + 3-Oxohexanoyl-CoA  (cytosol)
   Genes: 1599__SBML_DOT?SBML_DOT__peg_._1207 or 1599__SBML_DOT?SBML_DOT__peg_._1207

6. Lauroyl-CoA:acetyl-CoA C-acyltransferase, EC 2.3.1.16
   Acetyl-CoA + Lauroyl-CoA ⇌ CoA + 3-Oxotetradecanoyl-CoA  (cytosol)
   Genes: 1599__SBML_DOT?SBML_DOT__peg_._1207